Anthocyanin biosynthesis in Lactiplantibacillus plantarum
Subsystem of Lactobacillus plantarum strain TL2766 (Tjmoutinho/Lactobacillus), a genome-scale metabolic model of Lactiplantibacillus plantarum. It holds 6 reactions and 1 gene.
The model file names no subsystems; reactions are grouped by the subsystem or pathway that their identifiers have in BiGG, VMH, KEGG or MetaCyc, so a group may be only a fragment of its pathway.

- 4-Coumaroyl-CoA + Pelargonin <=> CoA + Pelargonidin 3-O-beta-D-glucoside 5-O-(6-coumaroyl-beta-D-glucoside) in the cytosol. hydroxycinnamoyl-CoA:anthocyanidin 3,5-diglucoside 5-O-glucoside-6'''-O-hydroxycinnamoyltransferase (EC 2.3.1.153), encoded by 1590_._270_._peg_._1029.
- Caffeoyl-CoA + Cyanin <=> CoA + Cyanidin 3-glucoside 5-caffeoylglucoside in the cytosol. hydroxycinnamoyl-CoA:anthocyanidin 3,5-diglucoside 5-O-glucoside-6'''-O-hydroxycinnamoyltransferase (EC 2.3.1.153), encoded by 1590_._270_._peg_._1029.
- Caffeoyl-CoA + Delphin <=> CoA + Delphinidin 3-glucoside 5-caffoyl-glucoside in the cytosol. hydroxycinnamoyl-CoA:anthocyanidin 3,5-diglucoside 5-O-glucoside-6'''-O-hydroxycinnamoyltransferase (EC 2.3.1.153), encoded by 1590_._270_._peg_._1029.
- 4-Coumaroyl-CoA + Delphin <=> CoA + Delphinidin 3-O-beta-D-glucoside 5-O-(6-coumaroyl-beta-D-glucoside) in the cytosol. hydroxycinnamoyl-CoA:anthocyanidin 3,5-diglucoside 5-O-glucoside-6'''-O-hydroxycinnamoyltransferase (EC 2.3.1.153), encoded by 1590_._270_._peg_._1029.
- Caffeoyl-CoA + Pelargonin <=> CoA + Pelargonidin 3-glucoside 5-caffeoylglucoside in the cytosol. hydroxycinnamoyl-CoA:anthocyanidin 3,5-diglucoside 5-O-glucoside-6'''-O-hydroxycinnamoyltransferase (EC 2.3.1.153), encoded by 1590_._270_._peg_._1029.
- 4-Coumaroyl-CoA + Cyanin <=> CoA + Cyanidin 3-O-beta-D-glucoside 5-O-(6-coumaroyl-beta-D-glucoside) in the cytosol. hydroxycinnamoyl-CoA:anthocyanidin 3,5-diglucoside 5-O-glucoside-6'''-O-hydroxycinnamoyltransferase (EC 2.3.1.153), encoded by 1590_._270_._peg_._1029.